One subsystem of AGORA2 Acinetobacter johnsonii CIP 64 6, a genome-scale metabolic model of Acinetobacter johnsonii CIP 64 6, version 2.01: 18 reactions and 23 genes.

1. L-aspartate oxidase, EC 1.4.3.16
   L-aspartate + H2O + O2 => Hydrogen peroxide + Ammonium + Oxaloacetate  (cytosol)
   Genes: F986_RS07855 or WP_017397087.1
   MetaNetX MNXR81763

2. L-aspartate oxidase, EC 1.4.3.16
   L-aspartate + Fumarate => H+ + Iminoaspartate + Succinate  (cytosol)

3. quinolinate synthase, EC 4.1.99.-
   Dihydroxyacetone phosphate + Iminoaspartate => 2 H2O + phosphate + quinolinate(2-)  (cytosol)
   Genes: 1217663.3.2847.peg
   MetaNetX MNXR84092

4. Nicotinate-Nucleotide Diphosphorylase (Carboxylating), EC 2.4.2.19
   2 H+ + 5-Phospho-alpha-D-ribose 1-diphosphate + quinolinate(2-) => CO2 + Nicotinate D-ribonucleotide + Diphosphate  (cytosol)
   Genes: 1217663.3.2880.peg
   Rhea 12736; KEGG R03348; MetaNetX MNXR101980

5. Nicotinate-Nucleotide Adenylyltransferase, EC 2.7.7.1, 2.7.7.18
   ATP + H+ + Nicotinate D-ribonucleotide => Deamino-NAD+ + Diphosphate  (cytosol)
   Genes: 1217663.3.917_6.peg
   Rhea 22863; KEGG R03005; MetaNetX MNXR101978

6. NAD synthase (nh3), EC 6.3.1.5, 6.3.5.1
   ATP + Deamino-NAD+ + Ammonium => AMP + H+ + NAD+ + Diphosphate  (cytosol)
   Genes: 1217663.3.1800.peg
   Rhea 21191; KEGG R00189; MetaNetX MNXR101897

7. NAD Synthase (Glutamine-Hydrolysing), EC 6.3.5.1
   ATP + Deamino-NAD+ + L-glutamine + H2O => AMP + L-glutamate + H+ + NAD+ + Diphosphate  (cytosol)
   Genes: F986_RS12310 or WP_004693857.1
   Rhea 24387; KEGG R00257; MetaNetX MNXR97678

8. Nicotinate-nucleotide dimethylbenzimidazole phosphoribosyltransferase, EC 2.4.2.21
   5,6-Dimethylbenzimidazole + Nicotinate D-ribonucleotide => N1-(5-Phospho-alpha-D-ribosyl)-5,6-dimethylbenzimidazole + H+ + Nicotinate  (cytosol)
   Genes: F986_RS14525 or WP_004696336.1
   MetaNetX MNXR3837

9. NAPRTase, EC 2.4.2.11
   H+ + Nicotinate + 5-Phospho-alpha-D-ribose 1-diphosphate => Nicotinate D-ribonucleotide + Diphosphate  (cytosol)
   Genes: WP_004691800.1 or F986_RS03065
   MetaNetX MNXR101910

10. nucleotide phosphatase, EC 2.4.2.1
   H+ + Nicotinate + alpha-D-Ribose 1-phosphate <=> Nicotinate D-ribonucleoside + phosphate  (cytosol)
   Genes: F986_RS00845
   MetaNetX MNXR3856

11. L-aspartate oxidase, EC 1.4.3.16
   L-aspartate + O2 => Hydrogen peroxide + H+ + Iminoaspartate  (cytosol)
   Genes: 1217663.3.893.peg
   MetaNetX MNXR81767

12. NAD Kinase, EC 2.7.1.23
   ATP + NAD+ => ADP + H+ + NADP+  (cytosol)
   Genes: F986_RS13935
   Rhea 18632; KEGG R00104; MetaNetX MNXR101882

13. NAD kinase (dTTP), EC 2.7.1.23
   dTTP + NAD+ => dTDP + H+ + NADP+  (cytosol)
   Genes: F986_RS13935
   MetaNetX MNXR94325

14. nicotinamide-nucleotide adenylyltransferase, EC 2.7.7.1, 2.7.7.18
   ATP + H+ + NMN => NAD+ + Diphosphate  (cytosol)
   Genes: F986_RS07975
   Rhea 21363; KEGG R00137; MetaNetX MNXR95841

15. NMN phosphatase, EC 3.1.3.2
   ADP + H+ + NMN => ATP + N-Ribosylnicotinamide  (cytosol)
   Genes: F986_RS00050
   MetaNetX MNXR4644

16. Purine-Nucleoside Phosphorylase, EC 2.4.2.-, 2.4.2.1
   phosphate + N-Ribosylnicotinamide <=> H+ + Nicotinamide + alpha-D-Ribose 1-phosphate  (cytosol)
   Genes: F986_RS00845
   KEGG R02294; MetaNetX MNXR103048

17. nicotinamidase, EC 3.5.1.19
   H2O + Nicotinamide => Nicotinate + Ammonium  (cytosol)
   Genes: WP_004691814.1 or F986_RS03105
   MetaNetX MNXR83458

18. NAD(P) transhydrogenase (B-specific), EC 1.6.1.1
   NAD+ + NADPH <=> NADH + NADP+  (cytosol)
   Genes: F986_RS08170 or (F986_RS03760 or F986_RS03755) or F986_RS03750
   MetaNetX MNXR3771

Genes: F986_RS07855, WP_017397087.1, 1217663.3.893.peg, F986_RS13935, 1217663.3.1800.peg, F986_RS12310, WP_004693857.1, WP_004691800.1, F986_RS03065, F986_RS07975, F986_RS00050, WP_004691814.1, F986_RS03105, 1217663.3.917_6.peg, F986_RS14525, WP_004696336.1, 1217663.3.2880.peg, F986_RS00845, 1217663.3.2847.peg, F986_RS08170, F986_RS03760, F986_RS03755, F986_RS03750

Subsystem: NAD metabolism